Nucleotides and nucleic acids in Bacillus subtilis subsp. subtilis str. 168
Subsystem of al2.chip20-batch13.240401_constrained (YahyaFarooqi/AntiGEM), a genome-scale metabolic model of Bacillus subtilis subsp. subtilis str. 168. It holds 5 reactions and 7 genes.
The model file names no subsystems; reactions are grouped by the subsystem or pathway that their identifiers have in BiGG, VMH, KEGG or MetaCyc, so a group may be only a fragment of its pathway.

- ATP + Deoxycytidine => ADP + DCMP + H+ in the cytosol. Deoxycytidine kinase (EC 2.7.1.74, 2.7.1.145, 2.7.1.213), encoded by dck [BSU00140]. Closed in the default model.
- ATP + N2-Formyl-N1-(5-phospho-D-ribosyl)glycinamide + L-Glutamine + H2O => ADP + 2-(Formamido)-N1-(5-phospho-D-ribosyl)acetamidine + L-Glutamate + 2 H+ + Phosphate in the cytosol. Phosphoribosylformylglycinamidine synthase (EC 6.3.5.3), encoded by purL [BSU06480] and purQ [BSU06470] and purS [BSU06460].
- ATP + 2-(Formamido)-N1-(5-phospho-D-ribosyl)acetamidine => ADP + 5-amino-1-(5-phospho-D-ribosyl)imidazole + H+ + Phosphate in the cytosol. Phosphoribosylaminoimidazole synthetase (EC 6.3.3.1), encoded by purM [BSU06500].
- Adenosine + Phosphate => 3 AMP + H2O in the cytosol. 3  nucleotidase  3  AMP (EC 3.1.3.6), encoded by yfkN [BSU07840].
- ADP + DUDP => ATP + DUMP in the cytosol. Uridylate kinase (dUMP) (EC 2.7.4.13, 2.7.4.4, 2.7.4.9), encoded by tmk [BSU00280].

Genes: dck, purM, purL, purQ, purS, yfkN, tmk